Model Exported from COBRA Toolbox (emilpaulitz/PCM): Arginine and proline metabolism
Organism: an organism or community that the file does not name
44 reactions and 23 genes.

reaction | equation | compartment | EC | gene rule | PMID
CBP synthase | H2O, water + 2 Adenosine 5-triphosphate + Glutamine + Bicarbonate + 3.20553 prot_G00008 + 1.25624 prot_G00955 -> 2 Adenosine 5-diphosphate + Orthophosphate + Glutamate + 2 H+, proton + Carbamoyl phosphate | chloroplast | 6.3.5.5 | ATTsu_0_1G36680 and ATTsu_0_3G36750 | -
ATP:N-acetyl-L-glutamate 5-phosphotransferase (reversible) | Adenosine 5-diphosphate + N-Acetyl-L-glutamate 5-phosphate + 0.04492 prot_G00732 -> Adenosine 5-triphosphate + H+, proton + N-Acetyl-L-glutamate | chloroplast | 2.7.2.8 | ATTsu_0_3G53020 | -
carbon-dioxide:ammonia ligase (ADP-forming,carbamate-phosphorylating) | H2O, water + 2 Adenosine 5-triphosphate + CO2, carbon dioxide + Ammonia + 6.30003 prot_Q42601 -> 2 Adenosine 5-diphosphate + Orthophosphate + 3 H+, proton + Carbamoyl phosphate | chloroplast | 6.3.4.16 | At1g29900 | -
L-glutamate:NAD+ oxidoreductase (deaminating) (reversible) | NADH + alpha-Ketoglutarate, 2-Oxoglutarate + H+, proton + Ammonia + 0.168154 prot_Q9LV03 -> H2O, water + Glutamate + NAD+ | chloroplast | 1.4.1.14, 1.4.1.2, 1.4.1.3 | At5g53460 | -
L-glutamate:NAD+ oxidoreductase (deaminating) | H2O, water + Glutamate + NAD+ + 0.414779 prot_Q9LV03 -> NADH + alpha-Ketoglutarate, 2-Oxoglutarate + H+, proton + Ammonia | chloroplast | 1.4.1.14, 1.4.1.2, 1.4.1.3 | At5g53460 | -
L-glutamate:NADP+ oxidoreductase (deaminating) (reversible) | NADPH + alpha-Ketoglutarate, 2-Oxoglutarate + H+, proton + Ammonia + 0.447799 prot_standard -> H2O, water + NADP+ + Glutamate | chloroplast | 1.4.1.13, 1.4.1.3, 1.4.1.4 | - | -
L-glutamate:NADP+ oxidoreductase (deaminating) | H2O, water + NADP+ + Glutamate + 0.447799 prot_standard -> NADPH + alpha-Ketoglutarate, 2-Oxoglutarate + H+, proton + Ammonia | chloroplast | 1.4.1.13, 1.4.1.3, 1.4.1.4 | - | -
L-Aspartate:2-oxoglutarate aminotransferase | alpha-Ketoglutarate, 2-Oxoglutarate + Aspartate + 0.0205236 prot_G00598 -> Glutamate + Oxaloacetate | chloroplast | 2.6.1.1 | ATTsu_0_2G22060 | -
acetyl-CoA:L-glutamate N-acetyltransferase | [FA0705] CoA 2:0 [Acetyl coenzyme A] + Glutamate + H+, proton + 23.9241 prot_Q84JF4 -> N-Acetyl-L-glutamate + CoA | chloroplast | 2.3.1.1 | At2g22910 | -
acetyl-CoA:L-glutamate N-acetyltransferase (reversible) | N-Acetyl-L-glutamate + CoA + 23.9241 prot_Q84JF4 -> [FA0705] CoA 2:0 [Acetyl coenzyme A] + Glutamate + H+, proton | chloroplast | 2.3.1.1 | At2g22910 | -
acetyl-CoA:L-glutamate N-acetyltransferase | [FA0705] CoA 2:0 [Acetyl coenzyme A] + Glutamate + H+, proton + 17.3483 prot_Q9ZUR7 -> N-Acetyl-L-glutamate + CoA | chloroplast | 2.3.1.1 | At2g37500 | -
acetyl-CoA:L-glutamate N-acetyltransferase (reversible) | N-Acetyl-L-glutamate + CoA + 17.3483 prot_Q9ZUR7 -> [FA0705] CoA 2:0 [Acetyl coenzyme A] + Glutamate + H+, proton | chloroplast | 2.3.1.1 | At2g37500 | -
acetyl-CoA:L-glutamate N-acetyltransferase | [FA0705] CoA 2:0 [Acetyl coenzyme A] + Glutamate + H+, proton + 24.0011 prot_B5X4Z4 -> N-Acetyl-L-glutamate + CoA | chloroplast | 2.3.1.1 | At4g37670 | -
acetyl-CoA:L-glutamate N-acetyltransferase (reversible) | N-Acetyl-L-glutamate + CoA + 24.0011 prot_B5X4Z4 -> [FA0705] CoA 2:0 [Acetyl coenzyme A] + Glutamate + H+, proton | chloroplast | 2.3.1.1 | At4g37670 | -
L-Aspartate:2-oxoglutarate aminotransferase (reversible) | Glutamate + Oxaloacetate + 0.0205236 prot_G00598 -> alpha-Ketoglutarate, 2-Oxoglutarate + Aspartate | chloroplast | 2.6.1.1 | ATTsu_0_2G22060 | -
L-Aspartate:2-oxoglutarate aminotransferase | alpha-Ketoglutarate, 2-Oxoglutarate + Aspartate + 0.0206335 prot_G01001 -> Glutamate + Oxaloacetate | chloroplast | 2.6.1.1 | ATTsu_0_4G39200 | -
L-Aspartate:2-oxoglutarate aminotransferase (reversible) | Glutamate + Oxaloacetate + 0.0206335 prot_G01001 -> alpha-Ketoglutarate, 2-Oxoglutarate + Aspartate | chloroplast | 2.6.1.1 | ATTsu_0_4G39200 | -
L-ornithine:2-oxo-acid aminotransferase | alpha-Ketoglutarate, 2-Oxoglutarate + L-Ornithine + H+, proton + 0.447799 prot_standard -> Glutamate + L-glutamic | chloroplast | 2.6.1.13 | - | -
L-ornithine:2-oxo-acid aminotransferase (reversible) | Glutamate + L-glutamic + 0.447799 prot_standard -> alpha-Ketoglutarate, 2-Oxoglutarate + L-Ornithine + H+, proton | chloroplast | 2.6.1.13 | - | -
N2-Acetyl-L-ornithine:2-oxoglutarate aminotransferase | alpha-Ketoglutarate, 2-Oxoglutarate + H+, proton + N-Acetylornithine + 7.2672 prot_G00309 -> Glutamate + N-Acetyl-L-glutamate 5-semialdehyde | chloroplast | 2.6.1.11 | ATTsu_0_1G72750 | -
N2-Acetyl-L-ornithine:L-glutamate N-acetyltransferase | Glutamate + H+, proton + N-Acetylornithine + 0.225797 prot_G00481 -> L-Ornithine + N-Acetyl-L-glutamate | chloroplast | 2.3.1.35 | ATTsu_0_2G36580 | -
L-arginine amidinohydrolase (reversible) | L-Ornithine + Urea + 0.00931979 prot_Q9ZPF5 -> H2O, water + L-Arginine | chloroplast | 3.5.3.1 | At4g08870 | -
L-glutamine amidohydrolase | H2O, water + Glutamine + 2.95477 prot_G00457 -> Glutamate + Ammonia | chloroplast | 1.4.7.1, 2.6.1.85, 6.3.4.2, 6.3.5.5 | ATTsu_0_2G28260 | -
N2-Acetyl-L-ornithine:2-oxoglutarate aminotransferase (reversible) | Glutamate + N-Acetyl-L-glutamate 5-semialdehyde + 7.2672 prot_G00309 -> alpha-Ketoglutarate, 2-Oxoglutarate + H+, proton + N-Acetylornithine | chloroplast | 2.6.1.11 | ATTsu_0_1G72750 | -
2-(Nomega-L-arginino)succinate arginine-lyase (fumarate-forming) (reversible) | L-Arginine + 2 H+, proton + Fumarate + 0.00456845 prot_G01536 -> N-(L-Arginino)succinate | chloroplast | 4.3.2.1 | ATTsu_0_5G19230 | -
2-(Nomega-L-arginino)succinate arginine-lyase (fumarate-forming) | N-(L-Arginino)succinate + 0.00456845 prot_G01536 -> L-Arginine + 2 H+, proton + Fumarate | chloroplast | 4.3.2.1 | ATTsu_0_5G19230 | -
L-arginine amidinohydrolase | H2O, water + L-Arginine + 0.00931979 prot_Q9ZPF5 -> L-Ornithine + Urea | chloroplast | 3.5.3.1 | At4g08870 | -
Carbamoyl-phosphate:L-ornithine carbamoyltransferase | L-Ornithine + Carbamoyl phosphate + 0.0126741 prot_G00050 -> Orthophosphate + L-Citrulline | chloroplast | 2.1.3.3 | ATTsu_0_1G67770 | -
Carbamoyl-phosphate:L-ornithine carbamoyltransferase (reversible) | Orthophosphate + L-Citrulline + 0.105617 prot_G00050 -> L-Ornithine + Carbamoyl phosphate | chloroplast | 2.1.3.3 | ATTsu_0_1G67770 | -
L-Citrulline:L-aspartate ligase (AMP-forming) | Adenosine 5-triphosphate + Aspartate + L-Citrulline + 0.723137 prot_G01186 -> Adenosine 5-monophosphate + Diphosphate, Pyrophosphate + N-(L-Arginino)succinate | chloroplast | 6.3.4.5 | ATTsu_0_4G31970 | -
L-arginine carboxy-lyase (agmatine-forming) | L-Arginine + 1.92361 prot_Q9SI64 -> Agmatine + CO2, carbon dioxide | chloroplast | 4.1.1.19 | At2g16500 | -
agmatine amidinohydrolase | H2O, water + Agmatine + 3.51667 prot_Q9ZPF5 -> Urea + Putrescine | chloroplast | 3.5.3.11 | At4g08870 | -
L-arginine carboxy-lyase (agmatine-forming) | L-Arginine + 1.94997 prot_O23141 -> Agmatine + CO2, carbon dioxide | chloroplast | 4.1.1.19 | At4g34710 | -
L-proline:NAD+ 5-oxidoreductase (reversible) | NADH + 2 H+, proton + (S)-1-pyrroline-5-carboxylate + 0.447799 prot_standard -> L-Proline + NAD+ | chloroplast | 1.5.1.2 | - | -
L-proline:NAD+ 5-oxidoreductase | L-Proline + NAD+ + 0.447799 prot_standard -> NADH + 2 H+, proton + (S)-1-pyrroline-5-carboxylate | chloroplast | 1.5.1.2 | - | -
ATP:N-acetyl-L-glutamate 5-phosphotransferase | Adenosine 5-triphosphate + H+, proton + N-Acetyl-L-glutamate + 0.04492 prot_G00732 -> Adenosine 5-diphosphate + N-Acetyl-L-glutamate 5-phosphate | chloroplast | 2.7.2.8 | ATTsu_0_3G53020 | -
N-acetyl-L-glutamate-5-semialdehyde:NADP+ 5-oxidoreductase (phosphrylating) (reversible) | NADPH + N-Acetyl-L-glutamate 5-phosphate + 6.94412 prot_G00526 -> NADP+ + Orthophosphate + H+, proton + N-Acetyl-L-glutamate 5-semialdehyde | chloroplast | 1.2.1.38 | ATTsu_0_2G19800 | -
(spontaneous) (reversible) | H2O, water + H+, proton + (S)-1-pyrroline-5-carboxylate -> L-glutamic | chloroplast | - | - | -
(spontaneous) | L-glutamic -> H2O, water + H+, proton + (S)-1-pyrroline-5-carboxylate | chloroplast | - | - | -
L-glutamine amidohydrolase | H2O, water + Glutamine + 5.08203 prot_G00566 -> Glutamate + Ammonia | chloroplast | 1.4.7.1, 2.6.1.85, 6.3.4.2, 6.3.5.5 | ATTsu_0_2G40330 | -
L-glutamine amidohydrolase | H2O, water + Glutamine + 5.05549 prot_G01291 -> Glutamate + Ammonia | chloroplast | 1.4.7.1, 2.6.1.85, 6.3.4.2, 6.3.5.5 | ATTsu_0_5G13070 | -
L-glutamine amidohydrolase | H2O, water + Glutamine + 6.92521 prot_G01558 -> Glutamate + Ammonia | chloroplast | 1.4.7.1, 2.6.1.85, 6.3.4.2, 6.3.5.5 | ATTsu_0_5G52420 | -
N2-acetyl-L-ornithine amidohydrolase | H2O, water + N-Acetylornithine + 0.447799 prot_standard -> Acetate + L-Ornithine + H+, proton | chloroplast | 3.5.1.14, 3.5.1.16 | - | -
N-acetyl-L-glutamate-5-semialdehyde:NADP+ 5-oxidoreductase (phosphrylating) | NADP+ + Orthophosphate + H+, proton + N-Acetyl-L-glutamate 5-semialdehyde + 6.94412 prot_G00526 -> NADPH + N-Acetyl-L-glutamate 5-phosphate | chloroplast | 1.2.1.38 | ATTsu_0_2G19800 | -